One subsystem of SRR9274611.asm1 (Gibbons-Lab/2021_microbiome_course_data), a genome-scale metabolic model of an organism or community that the file does not name: 15 reactions and 20 genes.
The model file names no subsystems; reactions are grouped by the subsystem or pathway that their identifiers have in BiGG, VMH, KEGG or MetaCyc, so a group may be only a fragment of its pathway.

1. Glucose 6-phosphate dehydrogenase, EC 1.1.1.363, 1.1.1.49
   D-Glucose 6-phosphate + NADP+ <=> 6-phospho-D-glucono-1,5-lactone + H+ + NADPH  (cytosol)
   Genes: k141_261_13

2. 6-phosphogluconolactonase, EC 3.1.1.31
   6-phospho-D-glucono-1,5-lactone + H2O => 6-Phospho-D-gluconate + H+  (cytosol)
   Genes: k141_18_113 or k141_261_12 or k141_261_13 or k141_307_83 or k141_316_57

3. 6-phosphogluconate dehydratase, EC 4.2.1.12
   6-Phospho-D-gluconate => 2-Dehydro-3-deoxy-D-gluconate 6-phosphate + H2O  (cytosol)
   Genes: k141_60_59

4. 2-dehydro-3-deoxy-phosphogluconate aldolase, EC 4.1.2.14, 4.1.2.55
   2-Dehydro-3-deoxy-D-gluconate 6-phosphate => Glyceraldehyde 3-phosphate + Pyruvate  (cytosol)
   Genes: k141_285_114

5. Transaldolase, EC 2.2.1.2
   Glyceraldehyde 3-phosphate + Sedoheptulose 7-phosphate <=> D-Erythrose 4-phosphate + D-Fructose 6-phosphate  (cytosol)
   Genes: k141_221_3

6. Sedoheptulose 1,7-bisphosphate D-glyceraldehyde-3-phosphate-lyase, EC 4.1.2.13
   Sedoheptulose 1,7-bisphosphate <=> Dihydroxyacetone phosphate + D-Erythrose 4-phosphate  (cytosol)
   Genes: k141_293_64

7. Transketolase, EC 2.2.1.1
   D-Erythrose 4-phosphate + D-Xylulose 5-phosphate <=> D-Fructose 6-phosphate + Glyceraldehyde 3-phosphate  (cytosol)
   Genes: k141_114_28 or k141_317_12 or (k141_317_11 and k141_317_12)

8. Transketolase, EC 2.2.1.1
   Alpha-D-Ribose 5-phosphate + D-Xylulose 5-phosphate <=> Glyceraldehyde 3-phosphate + Sedoheptulose 7-phosphate  (cytosol)
   Genes: k141_114_28 or k141_317_12 or (k141_317_11 and k141_317_12)

9. Phosphofructokinase (s7p), EC 2.7.1.11
   ATP + Sedoheptulose 7-phosphate => ADP + H+ + Sedoheptulose 1,7-bisphosphate  (cytosol)
   Genes: k141_18_350 or k141_60_76

10. Sedoheptulose-bisphosphatase, EC 3.1.3.11, 3.1.3.37
   H2O + Sedoheptulose 1,7-bisphosphate => Phosphate + Sedoheptulose 7-phosphate  (cytosol)
   Genes: k141_261_20

11. Phosphogluconate dehydrogenase, EC 1.1.1.351, 1.1.1.44
   6-Phospho-D-gluconate + NADP+ => CO2 + NADPH + D-Ribulose 5-phosphate  (cytosol)
   Genes: k141_261_14

12. Ribulose 5-phosphate 3-epimerase, EC 5.1.3.1
   D-Ribulose 5-phosphate <=> D-Xylulose 5-phosphate  (cytosol)
   Genes: k141_246_38

13. Ribose-5-phosphate isomerase, EC 5.3.1.6
   Alpha-D-Ribose 5-phosphate <=> D-Ribulose 5-phosphate  (cytosol)
   Genes: k141_114_29 or k141_266_27

14. Glucose 6 phosphate isomerase, EC 5.1.3.15, 5.3.1.9
   D-Glucose 6-phosphate <=> Beta D glucose 6 phosphate  (cytosol)
   Genes: k141_60_15

15. Beta-D-Glucose-6-phosphate NADP+ 1-oxoreductase, EC 1.1.1.363, 1.1.1.49
   Beta D glucose 6 phosphate + NADP+ => 6-phospho-D-glucono-1,5-lactone + H+ + NADPH  (cytosol)
   Genes: k141_261_13

Genes: k141_285_114, k141_60_59, k141_293_64, k141_261_13, k141_60_15, k141_261_14, k141_18_350, k141_60_76, k141_18_113, k141_261_12, k141_307_83, k141_316_57, k141_246_38, k141_114_29, k141_266_27, k141_261_20, k141_221_3, k141_114_28, k141_317_12, k141_317_11

Subsystem: Pentose phosphate pathway